Nitrogen metabolism in Methylocella silvestris BL2
Subsystem of KBase model GCF_000021745.1, a genome-scale metabolic model of Methylocella silvestris BL2. It holds 9 reactions and 15 genes.
The model file names no subsystems; reactions are grouped by the subsystem or pathway that their identifiers have in BiGG, VMH, KEGG or MetaCyc, so a group may be only a fragment of its pathway.

1. nitrous-oxide:NAD+ oxidoreductase (rxn01806_c0), EC 1.7.1.14
   NADH + H+ + 2 NO <-> H2O + NAD + Nitrous oxide  (cytosol)
   Genes: MSIL_RS07735 or MSIL_RS07740

2. nitric-oxide:oxidized azurin oxidoreductase (rxn05890_c0), EC 1.7.2.1
   H2O + NO + Oxidized azurin <-> 2 H+ + Nitrite + Reduced azurin  (cytosol)
   Genes: MSIL_RS07755

3. ammonium-hydroxide:NADP+ oxidoreductase (rxn00568_c0), EC 1.6.6.-, 1.7.1.15, 1.7.1.4
   3 NADH + 5 H+ + Nitrite -> 2 H2O + 3 NAD + NH3  (cytosol)
   Genes: MSIL_RS19165 and MSIL_RS19155 and MSIL_RS09100

4. Ammonia:ferredoxin oxidoreductase (rxn05893_c0), EC 1.7.7.1
   2 H2O + NH3 + 6 Oxidizedferredoxin <-> 8 H+ + Nitrite + 6 Reducedferredoxin  (cytosol)
   Genes: MSIL_RS09105

5. Nitrite reductase (NAD(P)H) (rxn00569_c0), EC 1.7.1.4
   3 NADPH + 5 H+ + Nitrite -> 2 H2O + 3 NADP + NH3  (cytosol)
   Genes: MSIL_RS19165

6. reduced ferredoxin:dinitrogen oxidoreductase (ATP-hydrolysing) (rxn06874_c0), EC 1.18.6.1
   16 H2O + 16 ATP + N2 + 8 Reducedferredoxin <-> 16 ADP + 16 Phosphate + 2 NH3 + 6 H+ + 8 Oxidizedferredoxin + H2  (cytosol)
   Genes: (MSIL_RS17610 and MSIL_RS18445) or MSIL_RS18440 or MSIL_RS18450

7. carbonate hydro-lyase (carbon-dioxide-forming) (rxn00102_c0), EC 4.2.1.1
   H+ + H2CO3 <-> H2O + CO2  (cytosol)
   Genes: MSIL_RS14010 and MSIL_RS01800 and MSIL_RS14505

8. Cyanate C-N-lyase (rxn02529_c0), EC 4.2.1.104
   H+ + H2CO3 + Cyanate <-> CO2 + Carbamate  (cytosol)
   Genes: MSIL_RS00585

9. carbamate hydro-lyase (rxn05064_c0), EC 3.5.1.110, 4.2.1.104
   2 H+ + Carbamate <-> CO2 + NH3  (cytosol)
   Genes: MSIL_RS00585